Starch and sucrose metabolism in Escherichia coli P0305260 11
Subsystem of AGORA2 Escherichia coli P0305260 11, a genome-scale metabolic model of Escherichia coli P0305260 11, version 2.01. It holds 21 reactions and 16 genes.

reaction | equation | compartment | EC | gene rule | PMID
Amylomaltase (maltotriose) | Maltose + maltotriose => D-glucose + Maltotetraose | cytosol | 2.4.1.25 | ECP030526011_RS18380 | -
Maltose phosphorylase | Maltose + hydrogenphosphate <=> beta D-Glucose 1-phosphate + D-glucose | cytosol | 2.4.1.8 | ECP030526011_RS07485 and ECP030526011_RS07485 | -
alpha,alpha-Trehalose:orthophosphate beta-D-glucosyltransferase | hydrogenphosphate + Trehalose <=> beta D-Glucose 1-phosphate + D-glucose | cytosol | 2.4.1.64 | ECP030526011_RS07485 and ECP030526011_RS07485 | -
Amylomaltase (maltotetraose) | Maltose + Maltotetraose => D-glucose + maltopentaose | cytosol | 2.4.1.25 | ECP030526011_RS18380 | -
Amylomaltase (maltopentaose) | Maltose + maltopentaose => D-glucose + Maltohexaose | cytosol | 2.4.1.25 | ECP030526011_RS18380 | -
Amylomaltase (maltohexaose) | Maltose + Maltohexaose => D-glucose + maltoheptaose | cytosol | 2.4.1.25 | ECP030526011_RS18380 | -
Maltodextrin phosphorylase (maltoheptaose) | maltoheptaose + hydrogenphosphate <=> D-Glucose 1-phosphate + Maltohexaose | cytosol | 2.4.1.1 | ECP030526011_RS18385 | -
Maltodextrin phosphorylase (maltopentaose) | maltopentaose + hydrogenphosphate <=> D-Glucose 1-phosphate + Maltotetraose | cytosol | 2.4.1.1 | ECP030526011_RS18385 | -
Maltodextrin phosphorylase (maltohexaose) | Maltohexaose + hydrogenphosphate <=> D-Glucose 1-phosphate + maltopentaose | cytosol | 2.4.1.1 | ECP030526011_RS18385 | -
1,4-beta-D-Glucan glucohydrolase, reversible | cellobiose + Water <=> 2 beta D-glucose | cytosol | 3.2.1.21 | ECP030526011_RS11690 | -
beta-fructofuranosidase | Water + Sucrose 6-phosphate => D-Fructose + D-Glucose 6-phosphate | cytosol | 3.2.1.26 | ECP030526011_RS23355 or ECP030526011_RS23365 | -
alpha,alpha-trehalose-phosphate synthase (UDP-forming) | D-Glucose 6-phosphate + UDPglucose => proton + alpha,alpha-Trehalose 6-phosphate + UDP | cytosol | 2.4.1.15 | ECP030526011_RS10275 | -
trehalose-6-phosphate hydrolase | Water + alpha,alpha-Trehalose 6-phosphate => D-Glucose 6-phosphate + D-glucose | cytosol | 3.2.1.93 | ECP030526011_RS22805 | -
trehalose-phosphatase | Water + alpha,alpha-Trehalose 6-phosphate => hydrogenphosphate + Trehalose | cytosol | 3.1.3.12 | ECP030526011_RS10280 | -
Alpha, Alpha-Trehalase | Water + Trehalose => 2 D-glucose | cytosol | 3.2.1.28 | ECP030526011_RS24065 | -
glycogen synthase (ADPGlc) | ADP alpha-D-glucoside(2-) => ADP + Glycogen + proton | cytosol | 2.4.1.21 | ECP030526011_RS18440 | -
glycogen phosphorylase | Glycogen + hydrogenphosphate => D-Glucose 1-phosphate | cytosol | - | ECP030526011_RS18385 or ECP030526011_RS18435 | -
Alpha-Glucosidase | Water + Maltose => 2 D-glucose | cytosol | 3.2.1.20 | ECP030526011_RS02530 | -
maltose-6-phosphate hydrolase | Water + Maltose 6-phosphate => D-Glucose 6-phosphate + D-glucose | cytosol | 3.2.1.122 | ECP030526011_RS19835 | -
maltose O-acetyltransferase | Acetyl-CoA + Maltose <=> Acetyl-maltose + Coenzyme A | cytosol | 2.3.1.79 | ECP030526011_RS02815 | -
UDPglucose Pyrophosphohydrolase | Water + UDPglucose => D-Glucose 1-phosphate + 2 proton + UMP | cytosol | 3.6.1.45, 3.6.1.8, 3.6.1.9 | ECP030526011_RS02925 | -